One subsystem of Path2Models BMID000000141300, a genome-scale metabolic model of Cronobacter sakazakii (strain ATCC BAA-894): 2 reactions and 4 genes.
The model assigns no subsystems; reactions are grouped by the KEGG pathway of their KEGG reaction, so a group may be only a fragment of its pathway. Arrows are two-way because the pipeline did not curate directions.

1. dTDPglucose 4,6-hydro-lyase, EC 4.2.1.46
   H2O + dTDP-4-dehydro-6-deoxy-alpha-D-glucose <=> dTDP-alpha-D-glucose  (intracellular)
   Genes: ESA_01178 or MetaCyc_GJ80_1173_MONOMER

2. dTTP:alpha-D-glucose-1-phosphate thymidylyltransferase, EC 2.7.7.24, 2.7.7.33
   H(+) + diphosphate(3-) + dTDP-alpha-D-glucose <=> H(+) + dTTP(3-) + alpha-D-glucose 1-phosphate(2-)  (intracellular)
   Genes: ESA_01179 or MetaCyc_GJ80_1174_MONOMER

Subsystem: Polyketide sugar unit biosynthesis